Glycine, serine and threonine metabolism in an organism or community that the file does not name
Subsystem of 2014_06_18_model (marichards/methanococcus), a genome-scale metabolic model of an organism or community that the file does not name. It holds 18 reactions and 14 genes.
The model file names no subsystems; reactions are grouped by the subsystem or pathway that their identifiers have in BiGG, VMH, KEGG or MetaCyc, so a group may be only a fragment of its pathway.

1. L-Homoserine:NADP+ oxidoreductase (rxn01302_c0), EC 1.1.1.3
   NADP + L-Homoserine ⇌ H + NADPH + L-Aspartate4-semialdehyde  (cytosol)
   Genes: mmp1702

2. L-Homoserine:NAD+ oxidoreductase (rxn01301_c0), EC 1.1.1.3
   NAD + L-Homoserine ⇌ H + NADH + L-Aspartate4-semialdehyde  (cytosol)
   Genes: mmp1702

3. 3-Phospho-D-glycerate:NAD+ 2-oxidoreductase (rxn01101_c0), EC 1.1.1.95
   NAD + 3-Phosphoglycerate ⇌ H + NADH + 3-Phosphonooxypyruvate  (cytosol)
   Genes: mmp01588 or mmp0870

4. 3-Phosphoserine:2-oxoglutarate aminotransferase (rxn02914_c0), EC 2.6.1.52
   3-Phosphonooxypyruvate + L-Glutamate → 2-Oxoglutarate + phosphoserine  (cytosol)
   Genes: mmp0391

5. L-O-Phosphoserine phosphohydrolase (rxn00420_c0), EC 3.1.3.3
   H2O + phosphoserine → H + Phosphate + L-Serine  (cytosol)
   Genes: mmp0542 or mmp0541

6. L-Serine hydro-lyase (adding indoleglycerol-phosphate) (rxn01964_c0), EC 4.2.1.20
   L-Serine + Indoleglycerol_phosphate → H2O + Glyceraldehyde3-phosphate + L-Tryptophan  (cytosol)
   Genes: mmp1002 and mmp1003

7. 5,10-Methylenetetrahydrofolate:glycine hydroxymethyltransferase (rxn00692_c0), EC 2.1.2.1
   L-Serine + Tetrahydrofolate → H2O + Glycine + 5-10-Methylenetetrahydrofolate  (cytosol)

8. L-Serine hydro-lyase (adding homocysteine) (rxn05909_c0), EC 4.2.1.22
   H2S + L-Serine → H2O + L-Cysteine  (cytosol)

9. ATP:L-homoserine O-phosphotransferase (rxn01300_c0), EC 2.7.1.39
   L-Homoserine + ATP ⇌ ADP + O-Phospho-L-homoserine  (cytosol)
   Genes: mmp0295

10. O-Phospho-L-homoserine phospho-lyase (adding water) (rxn01069_c0), EC 4.2.3.1, 4.2.99.2
   H2O + O-Phospho-L-homoserine → H + L-Threonine + Phosphate  (cytosol)
   Genes: mmp0135

11. L-threonine ammonia-lyase (rxn00737_c0), EC 4.3.1.19
   L-Threonine → NH3 + 2-Oxobutyrate  (cytosol)

12. L-Threonine:NAD+ oxidoreductase (rxn01068_c0), EC 1.1.1.103
   L-Threonine + NAD → H + NADH + L-2-Amino-acetoacetate  (cytosol)

13. Succinyl-CoA:glycine C-succinyl-transferase(decarboxylating) (rxn00274_c0), EC 2.3.1.29
   CoA + L-2-Amino-acetoacetate → Acetyl-CoA + Glycine  (cytosol)
   Genes: mmp1574

14. L-Threonine acetaldehyde-lyase (rxn00541_c0), EC 4.1.2.5
   L-Threonine → Glycine + Acetaldehyde  (cytosol)

15. ATP:L-aspartate 4-phosphotransferase (rxn00337_c0), EC 2.7.2.4
   H + ATP + L-Aspartate ⇌ ADP + 4-Phospho-L-aspartate  (cytosol)
   Genes: mmp1017

16. L-Aspartate-4-semialdehyde:NADP+ oxidoreductase (phosphorylating) (rxn01643_c0), EC 1.2.1.11
   NADPH + 4-Phospho-L-aspartate → NADP + Phosphate + L-Aspartate4-semialdehyde  (cytosol)
   Genes: mmp1391

17. dihydrolipoylprotein:NAD+ oxidoreductase (rxn06493_c0), EC 1.8.1.4
   NAD + Dihydrolipolprotein ⇌ H + NADH + Lipoylprotein  (cytosol)
   Genes: mmp1332

18. (R)-1-Aminopropan-2-ol:NAD+ oxidoreductase (rxn02667_c0), EC 1.1.1.75
   NAD + 1-Aminopropan-2-ol → H + NADH + Aminoacetone  (cytosol)

Genes: mmp1702, mmp01588, mmp0870, mmp0135, mmp1002, mmp1003, mmp0295, mmp1017, mmp1391, mmp1332, mmp0542, mmp0541, mmp0391, mmp1574